One subsystem of ecoli_k12 (kshitijtandon/fisabio-gapseq-workshop), a genome-scale metabolic model of an organism or community that the file does not name: 63 reactions and 12 genes.

1. Dodecanoyl-[acyl-carrier protein]:malonyl-CoA C-acyltransferase(decarboxylating, oxoacyl- and enoyl-reducing), EC 1.3.1.9
   H+ + NADH + (2E)-Dodecenoyl-[acp] → NAD + Dodecanoyl-ACP  (cytosol)
   Genes: NP_414579.4 or NP_416216.5 or NP_416319.1 or NP_415804.1

2. dodecanoyl-[acyl-carrier-protein]:malonyl-[acyl-carrier-protein] C-acyltransferase (decarboxylating), EC 2.3.1.180
   H+ + Dodecanoyl-ACP + Malonyl-acyl-carrierprotein- → CO2 + 3-oxotetradecanoyl-acp + ACP  (cytosol)
   Genes: NP_414579.4 or NP_416216.5 or NP_416319.1 or NP_415609.1 or NP_415613.1 or NP_416826.1

3. (3R)-3-Hydroxytetradecanoyl-[acyl-carrier-protein]:NADP+ oxidoreductase, EC 1.1.1.100
   NADP + HMA ⇌ H+ + NADPH + 3-oxotetradecanoyl-acp  (cytosol)
   Genes: NP_414579.4 or NP_416216.5 or NP_416319.1 or NP_415611.1

4. Dodecanoyl-[acyl-carrier-protein] hydrolase, EC 3.1.2.14
   H2O + Dodecanoyl-ACP → H+ + ACP + ddca  (cytosol)
   Genes: NP_415027.1 or NP_417926.1

5. (3R)-3-Hydroxybutanoyl-[acyl-carrier-protein] hydro-lyase, EC 4.2.1.59, 4.2.1.58, 4.2.1.60, 4.2.1.61
   (R)-3-Hydroxybutanoyl-[acyl-carrier protein] → H2O + But-2-enoyl-[acyl-carrier protein]  (cytosol)
   Genes: NP_414722.1 or NP_415474.1

6. Butyryl-[acyl-carrier protein]:malonyl-CoA C-acyltransferase(decarboxylating, oxoacyl- and enoyl-reducing), EC 1.3.1.9
   H+ + NADH + But-2-enoyl-[acyl-carrier protein] → NAD + Butyryl-ACP  (cytosol)
   Genes: NP_414579.4 or NP_416216.5 or NP_416319.1 or NP_415804.1

7. butyryl-[acyl-carrier protein]:malonyl-[acyl-carrier-protein] C-acyltransferase (decarboxylating), EC 2.3.1.180
   H+ + Butyryl-ACP + Malonyl-acyl-carrierprotein- → CO2 + 3-Oxohexanoyl-[acp] + ACP  (cytosol)
   Genes: NP_414579.4 or NP_416216.5 or NP_416319.1 or NP_415609.1 or NP_415613.1 or NP_416826.1

8. (3R)-3-Hydroxyhexanoyl-[acyl-carrier-protein]:NADP+ oxidoreductase, EC 1.1.1.100
   NADP + D-3-Hydroxyhexanoyl-[acp] ⇌ H+ + NADPH + 3-Oxohexanoyl-[acp]  (cytosol)
   Genes: NP_414579.4 or NP_416216.5 or NP_416319.1 or NP_415611.1

9. 3-hydroxyacyl-[acyl-carrier-protein] dehydratase (n-C4:0), EC 4.2.1.59, 4.2.1.58, 4.2.1.60, 4.2.1.61
   (R)-3-Hydroxyacyl-[acyl-carrier protein] ⇌ H2O + But-2-enoyl-[acyl-carrier protein]  (cytosol)
   Genes: NP_414722.1 or NP_415474.1

10. (3R)-3-Hydroxybutanoyl-[acyl-carrier-protein] hydro-lyase, EC 4.2.1.59, 4.2.1.58, 4.2.1.60, 4.2.1.61
   D-3-Hydroxyhexanoyl-[acp] ⇌ H2O + (2E)-Hexenoyl-[acp]  (cytosol)
   Genes: NP_414579.4 or NP_416216.5 or NP_416319.1 or NP_414722.1 or NP_415474.1

11. Hexanoyl-[acyl-carrier protein]:malonyl-CoA C-acyltransferase(decarboxylating, oxoacyl- and enoyl-reducing), EC 1.3.1.9
   H+ + NADH + (2E)-Hexenoyl-[acp] → NAD + Hexanoyl-ACP  (cytosol)
   Genes: NP_414579.4 or NP_416216.5 or NP_416319.1 or NP_415804.1

12. hexanoyl-[acyl-carrier protein]:malonyl-[acyl-carrier-protein] C-acyltransferase (decarboxylating), EC 2.3.1.180
   H+ + Hexanoyl-ACP + Malonyl-acyl-carrierprotein- → CO2 + 3-oxooctanoyl-acp + ACP  (cytosol)
   Genes: NP_414579.4 or NP_416216.5 or NP_416319.1 or NP_415609.1 or NP_415613.1 or NP_416826.1

13. (3R)-3-Hydroxyoctanoyl-[acyl-carrier-protein]:NADP+ oxidoreductase, EC 1.1.1.100
   NADP + (R)-3-Hydroxyoctanoyl-[acyl-carrier protein] ⇌ H+ + NADPH + 3-oxooctanoyl-acp  (cytosol)
   Genes: NP_414579.4 or NP_416216.5 or NP_416319.1 or NP_415611.1

14. (3R)-3-Hydroxypalmitoyl-[acyl-carrier-protein] hydro-lyase, EC 4.2.1.59, 4.2.1.58, 4.2.1.60, 4.2.1.61
   R-3-hydroxypalmitoyl-acyl-carrierprotein- ⇌ H2O + (2E)-Hexadecenoyl-[acp]  (cytosol)
   Genes: NP_414579.4 or NP_416216.5 or NP_416319.1 or NP_414722.1 or NP_415474.1

15. Hexadecanoyl-[acyl-carrier protein]:malonyl-CoA C-acyltransferase(decarboxylating, oxoacyl- and enoyl-reducing), EC 1.3.1.9
   H+ + NADH + (2E)-Hexadecenoyl-[acp] → NAD + hexadecanoyl-acp  (cytosol)
   Genes: NP_414579.4 or NP_416216.5 or NP_416319.1 or NP_415804.1

16. trans hexadecenoyl-[acp] reductase, EC 1.3.1.9
   H+ + NADH + (2E)-Hexadecenoyl-[acp] → NAD + Palmitoyl-ACP  (cytosol)
   Genes: NP_415804.1

17. 3-oxoacyl-[acyl-carrier-protein] synthase (n-C18:0), EC 2.3.1.41
   H+ + Malonyl-acyl-carrierprotein- + Palmitoyl-ACP → CO2 + ACP + 3-Oxooctadecanoyl-[acyl-carrier protein]  (cytosol)
   Genes: NP_415613.1 or NP_416826.1

18. 3-oxoacyl-[acyl-carrier-protein] reductase (n-C18:0), EC 1.1.1.100
   H+ + NADPH + 3-Oxooctadecanoyl-[acyl-carrier protein] ⇌ NADP + R-3-Hydroxyoctadecanoyl-acyl-carrierprotein-  (cytosol)
   Genes: NP_415611.1

19. 3-hydroxyacyl-[acyl-carrier-protein] dehydratase (n-C18:0), EC 4.2.1.59, 4.2.1.58, 4.2.1.60, 4.2.1.61
   R-3-Hydroxyoctadecanoyl-acyl-carrierprotein- → H2O + trans-octadec-2-enoyl-[acyl-carrier protein]  (cytosol)
   Genes: NP_414722.1 or NP_415474.1

20. (3R)-3-Hydroxybutanoyl-[acyl-carrier-protein] hydro-lyase, EC 4.2.1.59, 4.2.1.58, 4.2.1.60, 4.2.1.61
   (R)-3-Hydroxyoctanoyl-[acyl-carrier protein] → H2O + (2E)-Octenoyl-[acp]  (cytosol)
   Genes: NP_414579.4 or NP_416216.5 or NP_416319.1 or NP_414722.1 or NP_415474.1

21. Octanoyl-[acyl-carrier protein]:malonyl-CoA C-acyltransferase(decarboxylating, oxoacyl- and enoyl-reducing), EC 1.3.1.9
   H+ + NADH + (2E)-Octenoyl-[acp] → NAD + Octanoyl-ACP  (cytosol)
   Genes: NP_414579.4 or NP_416216.5 or NP_416319.1 or NP_415804.1

22. Octanoyl-[acyl-carrier protein]:malonyl-[acyl-carrier-protein] C-acyltransferase (decarboxylating), EC 2.3.1.180
   H+ + Octanoyl-ACP + Malonyl-acyl-carrierprotein- → CO2 + 3-oxodecanoyl-acp + ACP  (cytosol)
   Genes: NP_414579.4 or NP_416216.5 or NP_416319.1 or NP_415609.1 or NP_415613.1 or NP_416826.1

23. (3R)-3-Hydroxydecanoyl-[acyl-carrier-protein]:NADP+ oxidoreductase, EC 1.1.1.100
   H+ + NADPH + 3-oxodecanoyl-acp → NADP + (R)-3-Hydroxydecanoyl-[acyl-carrier protein]  (cytosol)
   Genes: NP_414579.4 or NP_416216.5 or NP_416319.1 or NP_415611.1

24. (3R)-3-Hydroxybutanoyl-[acyl-carrier-protein] hydro-lyase, EC 4.2.1.59, 4.2.1.58, 4.2.1.60, 4.2.1.61
   (R)-3-Hydroxydecanoyl-[acyl-carrier protein] ⇌ H2O + (2E)-Decenoyl-[acp]  (cytosol)
   Genes: NP_414579.4 or NP_416216.5 or NP_416319.1 or NP_414722.1 or NP_415474.1

25. Decanoyl-[acyl-carrier protein]:malonyl-CoA C-acyltransferase(decarboxylating, oxoacyl- and enoyl-reducing), EC 1.3.1.9
   H+ + NADH + (2E)-Decenoyl-[acp] → NAD + Decanoyl-ACP  (cytosol)
   Genes: NP_414579.4 or NP_416216.5 or NP_416319.1 or NP_415804.1

26. Decanoyl-[acyl-carrier protein]:malonyl-[acyl-carrier-protein] C-acyltransferase (decarboxylating), EC 2.3.1.180
   H+ + Decanoyl-ACP + Malonyl-acyl-carrierprotein- → CO2 + 3-oxododecanoyl-acp + ACP  (cytosol)
   Genes: NP_414579.4 or NP_416216.5 or NP_416319.1 or NP_415609.1 or NP_415613.1 or NP_416826.1

27. (3R)-3-Hydroxydodecanoyl-[acyl-carrier-protein]:NADP+ oxidoreductase, EC 1.1.1.100
   NADP + D-3-Hydroxydodecanoyl-[acp] ⇌ H+ + NADPH + 3-oxododecanoyl-acp  (cytosol)
   Genes: NP_414579.4 or NP_416216.5 or NP_416319.1 or NP_415611.1

28. fatty-acyl-ACP hydrolase, EC 3.1.2.14
   H2O + Decanoyl-ACP → H+ + ACP + Decanoate  (cytosol)
   Genes: NP_415027.1

29. fatty-acyl-ACP hydrolase, EC 3.1.2.14
   H2O + Octanoyl-ACP → H+ + ACP + octanoate  (cytosol)
   Genes: NP_415027.1

30. (3R)-3-Hydroxypalmitoyl-[acyl-carrier-protein] hydro-lyase, EC 4.2.1.59, 4.2.1.58, 4.2.1.60, 4.2.1.61
   HMA ⇌ H2O + (2E)-Tetradecenoyl-[acp]  (cytosol)
   Genes: NP_414579.4 or NP_416216.5 or NP_416319.1 or NP_414722.1 or NP_415474.1

31. Tetradecanoyl-[acyl-carrier protein]:malonyl-CoA C-acyltransferase(decarboxylating, oxoacyl- and enoyl-reducing), EC 1.3.1.9
   H+ + NADH + (2E)-Tetradecenoyl-[acp] → NAD + Myristoyl-ACP  (cytosol)
   Genes: NP_414579.4 or NP_416216.5 or NP_416319.1 or NP_415804.1

32. Tetradecanoyl-[acyl-carrier protein]:malonyl-[acyl-carrier-protein] C-acyltransferase (decarboxylating), EC 2.3.1.180
   H+ + Myristoyl-ACP + Malonyl-acyl-carrierprotein- → CO2 + 3-oxohexadecanoyl-acp + ACP  (cytosol)
   Genes: NP_414579.4 or NP_416216.5 or NP_416319.1 or NP_415609.1 or NP_415613.1 or NP_416826.1

33. (3R)-3-Hydroxypalmitoyl-[acyl-carrier-protein]:NADP+ oxidoreductase, EC 1.1.1.100
   NADP + R-3-hydroxypalmitoyl-acyl-carrierprotein- ⇌ H+ + NADPH + 3-oxohexadecanoyl-acp  (cytosol)
   Genes: NP_414579.4 or NP_416216.5 or NP_416319.1 or NP_415611.1

34. fatty-acyl-ACP hydrolase, EC 3.1.2.14
   H2O + Myristoyl-ACP → H+ + ACP + Myristic acid  (cytosol)
   Genes: NP_415027.1

35. (3R)-3-Hydroxybutanoyl-[acyl-carrier protein]:NADP+ oxidoreductase, EC 1.1.1.100
   NADP + (R)-3-Hydroxybutanoyl-[acyl-carrier protein] ⇌ H+ + NADPH + Acetoacetyl-ACP  (cytosol)
   Genes: NP_414579.4 or NP_416216.5 or NP_416319.1 or NP_415611.1

36. acyl-[acyl-carrier-protein]:NAD+ oxidoreductase, EC 1.3.1.9
   H+ + NADH + trans-2,3-Dehydroacyl-[acyl-carrier protein] → NAD + Acyl-[acyl-carrier protein]  (cytosol)
   Genes: NP_415804.1

37. (3R)-3-Hydroxypalmitoyl-[acyl-carrier protein] hydro-lyase, EC 4.2.1.59, 4.2.1.58, 4.2.1.60, 4.2.1.61
   R-3-hydroxypalmitoyl-acyl-carrierprotein- ⇌ H2O + 2-Hexadecenoyl-[acyl-carrier protein]  (cytosol)
   Genes: NP_414722.1 or NP_415474.1

38. rxn07579, EC 1.3.1.9
   H+ + NADH + (2E)-Octadecenoyl-[acp] → NAD + Stearoyl-[acyl-carrier protein]  (cytosol)
   Genes: NP_415804.1

39. RXN-9548, EC 3.1.2.14
   H2O + Stearoyl-[acyl-carrier protein] → H+ + ACP + ocdca  (cytosol)
   Genes: NP_415027.1

40. 3-oxoacyl-[acyl-carrier-protein] synthase (n-C12:1), EC 2.3.1.41
   H+ + Malonyl-acyl-carrierprotein- + cis-dec-3-enoyl-[acyl-carrier protein] → CO2 + ACP + 3-oxo-cis-dodec-5-enoyl-[acyl-carrier protein]  (cytosol)
   Genes: NP_415613.1 or NP_416826.1

41. 3-oxoacyl-[acyl-carrier-protein] reductase (n-C12:1), EC 1.1.1.100
   H+ + NADPH + 3-oxo-cis-dodec-5-enoyl-[acyl-carrier protein] ⇌ NADP + (R)-3-hydroxy-cis-dodec-5-enoyl-[acyl-carrier protein]  (cytosol)
   Genes: NP_415611.1

42. 3-hydroxyacyl-[acyl-carrier-protein] dehydratase (n-C12:1), EC 4.2.1.59, 4.2.1.58, 4.2.1.60, 4.2.1.61
   (R)-3-hydroxy-cis-dodec-5-enoyl-[acyl-carrier protein] → H2O + trans-3-cis-5-dodecenoyl-[acyl-carrier protein]  (cytosol)
   Genes: NP_414722.1 or NP_415474.1

43. enoyl-[acyl-carrier-protein] reductase (NADH) (n-C12:1), EC 1.3.1.9
   H+ + NADH + trans-3-cis-5-dodecenoyl-[acyl-carrier protein] ⇌ NAD + cis-dodec-5-enoyl-[acyl-carrier protein]  (cytosol)
   Genes: NP_415804.1

44. 3-oxoacyl-[acyl-carrier-protein] synthase (n-C14:1), EC 2.3.1.41
   H+ + Malonyl-acyl-carrierprotein- + cis-dodec-5-enoyl-[acyl-carrier protein] → CO2 + ACP + 3-oxo-cis-myristol-7-eoyl-[acyl-carrier protein]  (cytosol)
   Genes: NP_415613.1 or NP_416826.1

45. 3-oxoacyl-[acyl-carrier-protein] reductase (n-C14:1), EC 1.1.1.100
   H+ + NADPH + 3-oxo-cis-myristol-7-eoyl-[acyl-carrier protein] ⇌ NADP + (R)-3-hydroxy-cis-myristol-7-eoyl-[acyl-carrier protein]  (cytosol)
   Genes: NP_415611.1

46. 3-hydroxyacyl-[acyl-carrier-protein] dehydratase (n-C14:1), EC 4.2.1.59, 4.2.1.58, 4.2.1.60, 4.2.1.61
   (R)-3-hydroxy-cis-myristol-7-eoyl-[acyl-carrier protein] → H2O + trans-3-cis-7-myristoleoyl-[acyl-carrier protein]  (cytosol)
   Genes: NP_414722.1 or NP_415474.1

47. enoyl-[acyl-carrier-protein] reductase (NADH) (n-C14:1), EC 1.3.1.9
   H+ + NADH + trans-3-cis-7-myristoleoyl-[acyl-carrier protein] ⇌ NAD + Tetradecenoyl-ACP  (cytosol)
   Genes: NP_415804.1

48. 3-oxoacyl-[acyl-carrier-protein] synthase (n-C16:1), EC 2.3.1.41
   H+ + Malonyl-acyl-carrierprotein- + Tetradecenoyl-ACP → CO2 + ACP + 3-oxo-cis-palm-9-eoyl-[acyl-carrier protein]  (cytosol)
   Genes: NP_415613.1 or NP_416826.1

49. 3-oxoacyl-[acyl-carrier-protein] reductase (n-C16:1), EC 1.1.1.100
   H+ + NADPH + 3-oxo-cis-palm-9-eoyl-[acyl-carrier protein] ⇌ NADP + (R)-3-hydroxy-cis-palm-9-eoyl-[acyl-carrier protein]  (cytosol)
   Genes: NP_415611.1

50. 3-hydroxyacyl-[acyl-carrier-protein] dehydratase (n-C16:1), EC 4.2.1.59, 4.2.1.58, 4.2.1.60, 4.2.1.61
   (R)-3-hydroxy-cis-palm-9-eoyl-[acyl-carrier protein] → H2O + trans-3-cis-9-palmitoleoyl-[acyl-carrier protein]  (cytosol)
   Genes: NP_414722.1 or NP_415474.1

51. enoyl-[acyl-carrier-protein] reductase (NADH) (n-C16:1), EC 1.3.1.9
   H+ + NADH + trans-3-cis-9-palmitoleoyl-[acyl-carrier protein] ⇌ NAD + Hexadecenoyl-ACP  (cytosol)
   Genes: NP_415804.1

52. 3-oxoacyl-[acyl-carrier-protein] synthase (n-C18:1), EC 2.3.1.41
   H+ + Malonyl-acyl-carrierprotein- + Hexadecenoyl-ACP → CO2 + ACP + 3-oxo-cis-vacc-11-enoyl-[acyl-carrier protein]  (cytosol)
   Genes: NP_415613.1 or NP_416826.1

53. 3-oxoacyl-[acyl-carrier-protein] reductase (n-C18:1), EC 1.1.1.100
   H+ + NADPH + 3-oxo-cis-vacc-11-enoyl-[acyl-carrier protein] ⇌ NADP + (R)-3-hydroxy-cis-vacc-11-enoyl-[acyl-carrier protein]  (cytosol)
   Genes: NP_415611.1

54. 3-hydroxyacyl-[acyl-carrier-protein] dehydratase (n-C18:1), EC 4.2.1.59, 4.2.1.58, 4.2.1.60, 4.2.1.61
   (R)-3-hydroxy-cis-vacc-11-enoyl-[acyl-carrier protein] → H2O + trans-3-cis-11-vacceoyl-[acyl-carrier protein]  (cytosol)
   Genes: NP_414722.1 or NP_415474.1

55. enoyl-[acyl-carrier-protein] reductase (NADH) (n-C18:1), EC 1.3.1.9
   H+ + NADH + trans-3-cis-11-vacceoyl-[acyl-carrier protein] ⇌ NAD + Octadecenoyl-ACP  (cytosol)
   Genes: NP_415804.1

56. fatty-acyl-ACP hydrolase, EC 3.1.2.14
   H2O + Octadecanoyl-ACP → H+ + ACP + ocdca  (cytosol)
   Genes: NP_415027.1

57. b-ketoacyl synthetase (Iso-C14:0), EC 2.3.1.41
   12 H+ + 8 NADPH + 4 Malonyl-acyl-carrierprotein- + Iso-C6:0 ACP → 4 H2O + 4 CO2 + 8 NADP + 4 ACP + Iso-C14:0 ACP  (cytosol)
   Genes: NP_415613.1 or NP_416826.1

58. b-ketoacyl synthetase (Iso-C15:0), EC 2.3.1.41
   12 H+ + 8 NADPH + 4 Malonyl-acyl-carrierprotein- + Iso-C7:0 ACP → 4 H2O + 4 CO2 + 8 NADP + 4 ACP + iso-C15:0 ACP  (cytosol)
   Genes: NP_415613.1 or NP_416826.1

59. b-ketoacyl synthetase (C15:0), EC 2.3.1.41
   15 H+ + 10 NADPH + 5 Malonyl-acyl-carrierprotein- + Fatty Acid (n-C5:0 ACP) → 5 H2O + 5 CO2 + 10 NADP + 5 ACP + pentadecanoyl-ACP (n-C15:0ACP)  (cytosol)
   Genes: NP_415613.1 or NP_416826.1

60. b-ketoacyl synthetase (Iso-C16:0), EC 2.3.1.41
   15 H+ + 10 NADPH + 5 Malonyl-acyl-carrierprotein- + Iso-C6:0 ACP → 5 H2O + 5 CO2 + 10 NADP + 5 ACP + Iso-C16:0 ACP  (cytosol)
   Genes: NP_415613.1 or NP_416826.1

61. b-ketoacyl synthetase (C17:0), EC 2.3.1.41
   18 H+ + 12 NADPH + 6 Malonyl-acyl-carrierprotein- + Fatty Acid (n-C5:0 ACP) → 6 H2O + 6 CO2 + 12 NADP + 6 ACP + heptadecanoyl-ACP (n-C17:0ACP)  (cytosol)
   Genes: NP_415613.1 or NP_416826.1

62. MALONYL-ACPDECARBOX-RXN, EC 2.3.1.41
   H+ + Malonyl-acyl-carrierprotein- → CO2 + Acetyl-ACP  (cytosol)
   Genes: NP_415613.1 or NP_416826.1

63. Acyl-[acyl-carrier-protein]:malonyl-[acyl-carrier-protein] C-acyltransferase (decarboxylating), EC 2.3.1.180
   H+ + Malonyl-acyl-carrierprotein- + Acetyl-ACP → CO2 + Acetoacetyl-ACP + ACP  (cytosol)
   Genes: NP_414579.4 or NP_416216.5 or NP_416319.1 or NP_415609.1 or NP_415613.1 or NP_416826.1

Genes: NP_414579.4, NP_416216.5, NP_416319.1, NP_415804.1, NP_414722.1, NP_415474.1, NP_415611.1, NP_415609.1, NP_415613.1, NP_416826.1, NP_415027.1, NP_417926.1

Subsystem: palmitoleate biosynthesis I (from (5Z)-dodec-5-enoate)